Zymoseptoria_tritici_st99ch_3d1_gca_900184105.ST99CH_3D1-O--79.24207427904297 (icakin/zt-temperature-prothioconazole): Galactose metabolism
Organism: Zymoseptoria tritici
5 reactions and 2 genes.
The model file names no subsystems; reactions are grouped by the subsystem or pathway that their identifiers have in BiGG, VMH, KEGG or MetaCyc, so a group may be only a fragment of its pathway.

reaction | equation | compartment | EC | gene rule | PMID
UTP:D-galactose-1-phosphate uridylyltransferase (2.7.7.10) | alpha-D-galactose 1-phosphate(2-) + H+ + UTP(4-) => diphosphate(3-) + UDP-alpha-D-galactose(2-) | cytosol | 2.7.7.10 | - | -
UDP-glucose:D-galactose-1-phosphate uridylyltransferase (2.7.7.12) | alpha-D-galactose 1-phosphate(2-) + UDP-D-glucose(2-) <=> alpha-D-glucose 1-phosphate(2-) + UDP-alpha-D-galactose(2-) | cytosol | 2.7.7.12 | SMR54276 | -
Galactosylglycerol galactohydrolase (3.2.1.22) | D-galactopyranose + glycerol <=> 3-beta-D-galactosyl-sn-glycerol + H2O | cytosol | 3.2.1.22 | SMR57910 | -
1-D-Galactosyl-myo-inositol galactohydrolase (3.2.1.22) | myo-Inositol + D-galactopyranose <=> alpha-D-galactosyl-(1->3)-1D-myo-inositol + H2O | cytosol | 3.2.1.22 | SMR57910 | -
Epimelibiose galactohydrolase (3.2.1.22) | D-mannose + D-galactopyranose <=> epimelibiose + H2O | cytosol | 3.2.1.22 | SMR57910 | -

Genes: SMR54276, SMR57910